Sphingolipid metabolism in Gardnerella vaginalis 6420B
Subsystem of 698954.3 (emmamglass/bacterialvaginosis_interactions), a genome-scale metabolic model of Gardnerella vaginalis 6420B. It holds 5 reactions and 2 genes.
The model file names no subsystems; reactions are grouped by the subsystem or pathway that their identifiers have in BiGG, VMH, KEGG or MetaCyc, so a group may be only a fragment of its pathway.
The model names genes by KEGG entries, such as vir:X953_15095. These are probably homologs, not this organism's own genes.

1. Sulfatide sulfohydrolase (rxn06798_c), EC 3.1.6.1, 3.1.6.8
   Sulfatide + H2O ⇌ Sulfate + Cerebroside + H+  (cytosol)
   Genes: vir:X953_15095

2. R06099 (rxn15402_c), EC 3.2.1.23
   LacCer + H2O ⇌ alpha-D-Galactose + Glucocerebroside  (cytosol)
   Genes: bbf:BBB_0459

3. Palmitoyl-CoA:L-serine C-palmitoyltransferase (decarboxylating) (rxn00948_c), EC 2.3.1.50
   L-Serine + H+ + Palmitoyl-CoA ⇌ 3-Dehydrosphinganine + CoA + CO2  (cytosol)

4. Sphinganine:NADP+ 3-oxidoreductase (rxn02134_c), EC 1.1.1.102
   NADP + Sphinganine ⇌ NADPH + H+ + 3-Dehydrosphinganine  (cytosol)

5. ATP:sphinganine 1-phosphotransferase (rxn02133_c), EC 2.7.1.91
   Sphinganine + ATP ⇌ ADP + H+ + Sphinganine 1-phosphate  (cytosol)